Cardiolipin Biosynthesis CL(14:1(9Z)/22:1(9Z)/14:1(9Z)/22:1(9Z)) (SMP0010516, PW011374)

Organism: Saccharomyces cerevisiae
Category: Metabolic

Steps
1. Hydrogen Ion + Glycerone phosphate + NADPH => NADP + Glycerol 3-phosphate
2. (2E)-Hexadecenoyl-CoA + Glycerol 3-phosphate => Coenzyme A + 1-palmitoylglycerol 3-phosphate; catalyst: Glycerol-3-phosphate O-acyltransferase (GPT2, SCT1)
3. Palmityl-CoA + 1-palmitoylglycerol 3-phosphate => Coenzyme A + PA(14:1(9Z)/22:1(9Z)); catalyst: oleoyl-CoA: lysophosphatidate acyltransferase (LOA1, ALE1, TGL4, SLC1, TGL5)
4. Transport: PA(14:1(9Z)/22:1(9Z)) [Mitochondrial Outer Membrane] => PA(14:1(9Z)/22:1(9Z)) [Inner Membrane]; transporter: Ups1/Mdm35p heterodimer (UPS1, MDM35)
5. Transport: PA(14:1(9Z)/22:1(9Z)) [Endoplasmic Reticulum] => PA(14:1(9Z)/22:1(9Z)) [Mitochondrial Outer Membrane]; transporter: ERMES COMPLEX (MMM1, MDM12, MDM10, MDM34)
6. Cytidine triphosphate + PA(14:1(9Z)/22:1(9Z)) + Hydrogen Ion => Pyrophosphate + CDP-DG(14:1(9Z)/22:1(9Z)); catalyst: Phosphatidate cytidylyltransferase (CDS1, TAM41); EC 2.7.7.41
7. CDP-DG(14:1(9Z)/22:1(9Z)) + Glycerol 3-phosphate => Cytidine monophosphate + PGP(14:1(9Z)/22:1(9Z)) + Hydrogen Ion; catalyst: CDP-diacylglycerol--glycerol-3-phosphate 3-phosphatidyltransferase (PGS1); EC 2.7.8.5
8. Water + PGP(14:1(9Z)/22:1(9Z)) => PG(14:1(9Z)/22:1(9Z)) + Phosphate; catalyst: Phosphatidylglycerophosphatase GEP4, mitochondrial (GEP4); EC 3.1.3.27
9. PG(14:1(9Z)/22:1(9Z)) + CDP-DG(14:1(9Z)/22:1(9Z)) => Cytidine monophosphate + CL(14:1(9Z)/22:1(9Z)/14:1(9Z)/22:1(9Z)) + Hydrogen Ion; catalyst: Cardiolipin synthase (CMP-forming) (CRD1); EC 2.7.8.41
10. CL(14:1(9Z)/22:1(9Z)/14:1(9Z)/22:1(9Z)) => CL(14:1(9Z)/22:1(9Z)/14:1(9Z)/22:1(9Z)) (the change is not specified)
11. CL(14:1(9Z)/22:1(9Z)/14:1(9Z)/22:1(9Z)) => 1-MLCL(0:0/16:0/16:0/16:0); catalyst: lipase Cldp1 (CENPK1137D_3078)
12. 1-MLCL(0:0/16:0/16:0/16:0) => 2-MLCL(16:0/16:0/16:0/0:0)
13. 2-MLCL(16:0/16:0/16:0/0:0) => 2-MLCL(16:0/16:0/16:0/0:0) (the change is not specified)
14. 2-MLCL(16:0/16:0/16:0/0:0) => CL(14:1(9Z)/22:1(9Z)/14:1(9Z)/22:1(9Z)); catalyst: transacylase Taz1p (CENPK1137D_1833)

Proteins
Glycerol-3-phosphate O-acyltransferase 2 (GPT2, P36148); Glycerol-3-phosphate O-acyltransferase 1 (SCT1, P32784); acyl-CoA:lyso-phospholipid acyltransferase (ALE1, Q08548); Probable 1-acyl-sn-glycerol-3-phosphate acyltransferase (SLC1, P33333); Lipase 4 (TGL4, P36165); Lysophosphatidic acid:oleoyl-CoA acyltransferase 1 (LOA1, Q06508); Lipase 5 (TGL5, Q12043); CDP-diacylglycerol--glycerol-3-phosphate 3-phosphatidyltransferase (PGS1, P25578); Phosphatidate cytidylyltransferase, mitochondrial (TAM41, P53230); Phosphatidylglycerophosphatase GEP4, mitochondrial (GEP4, P38812); Protein UPS1, mitochondrial (UPS1, Q05776); Mitochondrial distribution and morphology protein 34 (MDM34, P53083); Phosphatidate cytidylyltransferase (CDS1, P38221); Mitochondrial distribution and morphology protein 35 (MDM35, O60200); Maintenance of mitochondrial morphology protein 1 (MMM1, P41800); Mitochondrial distribution and morphology protein 10 (MDM10, P18409); Mitochondrial distribution and morphology protein 12 (MDM12, Q92328); Cardiolipin synthase (CMP-forming) (CRD1, Q07560); lipase Cldp1 (CENPK1137D_3078, N1P9W4); transacylase Taz1p (CENPK1137D_1833, N1NWI7)

Metabolites
(2E)-Hexadecenoyl-CoA; 1-MLCL(0:0/16:0/16:0/16:0); 1-palmitoylglycerol 3-phosphate; 2-MLCL(16:0/16:0/16:0/0:0); CDP-DG(14:1(9Z)/22:1(9Z)); CL(14:1(9Z)/22:1(9Z)/14:1(9Z)/22:1(9Z)); Coenzyme A; Cytidine monophosphate; Cytidine triphosphate; Glycerol 3-phosphate; Glycerone phosphate; Hydrogen Ion; NADP; NADPH; PA(14:1(9Z)/22:1(9Z)); PG(14:1(9Z)/22:1(9Z)); PGP(14:1(9Z)/22:1(9Z)); Palmityl-CoA; Phosphate; Pyrophosphate; Water

Summary
The biosynthesis of cardiolipin (CL) begins in the endoplasmic reticulum. Glycerone phosphate interacts with an NADPH resulting in the release of NADP and glycerol 3-phosphate. Glycerol 3-phosphate reacts with glycerol-3-phosphate O-acyltransferase resulting in the release of 1-acyl-sn-glycerol 3-phosphate (lysophosphatidic acid or LysoPA). The resulting compound reacts with an acyl-CoA via lysophosphatidate acyltransferase, resulting in the release of a phosphatidic acid (PA or 1,2-diacyl-sn-glycerol 3-phosphate). Phosphatidic acid is transported to the mitochondrial outer membrane. Once in, it gets transported into the mitochondrial inner membrane. The phosphatidic acid reacts with cytidine triphosphate through a phosphatidate cytidyltransferase resulting in the release of a CDP-diacylglycerol (CDP-DG). The resulting compound reacts with a glycerol 3-phosphate through a CDP-diacylglycerol-glycerol-3-phosphate 3-phosphatidyltransferase resulting in the release of cytidine monophosphate and phosphatidylglycerophosphate (PGP). PGP reacts with phosphatidylglycerophosphatase GEP4 resulting in the release of phosphatidylglycerol (PG). PG reacts with a CDP-DG through a cardiolipin synthase resulting in the release of CL and cytidine monophosphate. Cardiolipin remodelling begins with the removal of an acyl chain to form 1-monolysocardiolipin (1-MLCL) via the lipase Cld1p. This is followed by the enzyme Taz1p transferring an acyl chain from a phospholipid (e.g. phosphatidylcholine) to reform cardiolipin.